One subsystem of Model Exported from COBRA Toolbox (emilpaulitz/PCM), a genome-scale metabolic model of an organism or community that the file does not name: 5926 reactions and 125 genes (part 20 of 223).

reaction | equation | compartment | EC | gene rule | PMID
photosystem II | 2 H2O, water [chloroplast] + 4 H+, proton [chloroplast] + 4 Photon [chloroplast] + 2 Plastoquinone-9 [chloroplast] + 0.00847227 prot_G00024 [chloroplast] + 0.00585607 prot_G00137 [chloroplast] + 0.00852701 prot_G00232 [chloroplast] + 0.0043989 prot_G00284 [chloroplast] + 0.00411388 prot_G00503 [chloroplast] + 0.00354605 prot_G00579 [chloroplast] + 0.00334461 prot_G00816 [chloroplast] + 0.00721216 prot_G01079 [chloroplast] + 0.0106338 prot_G01365 [chloroplast] + 0.0033811 prot_G01568 [chloroplast] + 0.0106965 prot_G01588 [chloroplast] + 0.0170967 prot_G01601 [chloroplast] + 0.014829 prot_G01779 [chloroplast] + 0.0144323 prot_P56761 [chloroplast] + 0.00342562 prot_P56779 [chloroplast] + 0.00150243 prot_P56781 [chloroplast] + 0.0025454 prot_P56782 [chloroplast] + 0.00239724 prot_P56790 [chloroplast] + 0.00163125 prot_P60129 [chloroplast] + 0.00139477 prot_P61839 [chloroplast] + 0.00161446 prot_P62095 [chloroplast] + 0.00152104 prot_P62100 [chloroplast] + 0.00138054 prot_P62109 [chloroplast] + 0.00172321 prot_P62113 [chloroplast] => O2, oxygen [chloroplast] + 4 H+, proton [thylakoidLumen] + 2 Plastoquinol-9 [chloroplast] | several | 1.10.3.9 | ATTanz_1_CG10360 and ATTanz_1_CG10430 and ATTanz_1_CG10940 and ATTanz_1_CG11030 and ATTanz_1_1G15490 and ATTanz_1_1G42390 and ATTanz_1_1G59910 and ATTanz_1_1G70640 and ATTanz_1_2G14190 and ATTanz_1_2G29960 and ATTanz_1_3G30260 and ATTanz_1_4G28350 and ATTanz_1_5G66040 and AtCg00070 and AtCg00080 and AtCg00220 and AtCg00270 and AtCg00300 and AtCg00550 and AtCg00560 and AtCg00570 and AtCg00580 and AtCg00690 and AtCg00700 | -
photosystem II | 2 H2O, water [chloroplast] + 4 H+, proton [chloroplast] + 4 Photon [chloroplast] + 2 Plastoquinone-9 [chloroplast] + 0.00847227 prot_G00024 [chloroplast] + 0.00585607 prot_G00137 [chloroplast] + 0.00852701 prot_G00232 [chloroplast] + 0.0043989 prot_G00284 [chloroplast] + 0.00411388 prot_G00503 [chloroplast] + 0.00354605 prot_G00579 [chloroplast] + 0.00334461 prot_G00816 [chloroplast] + 0.00721216 prot_G01079 [chloroplast] + 0.0106338 prot_G01365 [chloroplast] + 0.0170967 prot_G01601 [chloroplast] + 0.0266649 prot_G01619 [chloroplast] + 0.0118793 prot_G01761 [chloroplast] + 0.0033811 prot_G01765 [chloroplast] + 0.0144323 prot_P56761 [chloroplast] + 0.00342562 prot_P56779 [chloroplast] + 0.00150243 prot_P56781 [chloroplast] + 0.0025454 prot_P56782 [chloroplast] + 0.00239724 prot_P56790 [chloroplast] + 0.00163125 prot_P60129 [chloroplast] + 0.00139477 prot_P61839 [chloroplast] + 0.00161446 prot_P62095 [chloroplast] + 0.00152104 prot_P62100 [chloroplast] + 0.00138054 prot_P62109 [chloroplast] + 0.00172321 prot_P62113 [chloroplast] => O2, oxygen [chloroplast] + 4 H+, proton [thylakoidLumen] + 2 Plastoquinol-9 [chloroplast] | several | 1.10.3.9 | ATTanz_1_CG10500 and ATTanz_1_CG11030 and ATTanz_1_CG11360 and ATTanz_1_CG12230 and ATTanz_1_1G15490 and ATTanz_1_1G42390 and ATTanz_1_1G59910 and ATTanz_1_1G70640 and ATTanz_1_2G14190 and ATTanz_1_2G29960 and ATTanz_1_3G30260 and ATTanz_1_4G28350 and ATTanz_1_5G66040 and AtCg00070 and AtCg00080 and AtCg00220 and AtCg00270 and AtCg00300 and AtCg00550 and AtCg00560 and AtCg00570 and AtCg00580 and AtCg00690 and AtCg00700 | -
photosystem II | 2 H2O, water [chloroplast] + 4 H+, proton [chloroplast] + 4 Photon [chloroplast] + 2 Plastoquinone-9 [chloroplast] + 0.00847227 prot_G00024 [chloroplast] + 0.00585607 prot_G00137 [chloroplast] + 0.00852701 prot_G00232 [chloroplast] + 0.0043989 prot_G00284 [chloroplast] + 0.00411388 prot_G00503 [chloroplast] + 0.00354605 prot_G00579 [chloroplast] + 0.00334461 prot_G00816 [chloroplast] + 0.00721216 prot_G01079 [chloroplast] + 0.0106338 prot_G01365 [chloroplast] + 0.0106965 prot_G01588 [chloroplast] + 0.0033811 prot_G01636 [chloroplast] + 0.0170967 prot_G01639 [chloroplast] + 0.014829 prot_G01779 [chloroplast] + 0.0144323 prot_P56761 [chloroplast] + 0.00342562 prot_P56779 [chloroplast] + 0.00150243 prot_P56781 [chloroplast] + 0.0025454 prot_P56782 [chloroplast] + 0.00239724 prot_P56790 [chloroplast] + 0.00163125 prot_P60129 [chloroplast] + 0.00139477 prot_P61839 [chloroplast] + 0.00161446 prot_P62095 [chloroplast] + 0.00152104 prot_P62100 [chloroplast] + 0.00138054 prot_P62109 [chloroplast] + 0.00172321 prot_P62113 [chloroplast] => O2, oxygen [chloroplast] + 4 H+, proton [thylakoidLumen] + 2 Plastoquinol-9 [chloroplast] | several | 1.10.3.9 | ATTanz_1_CG10360 and ATTanz_1_CG10430 and ATTanz_1_CG10930 and ATTanz_1_CG11040 and ATTanz_1_1G15490 and ATTanz_1_1G42390 and ATTanz_1_1G59910 and ATTanz_1_1G70640 and ATTanz_1_2G14190 and ATTanz_1_2G29960 and ATTanz_1_3G30260 and ATTanz_1_4G28350 and ATTanz_1_5G66040 and AtCg00070 and AtCg00080 and AtCg00220 and AtCg00270 and AtCg00300 and AtCg00550 and AtCg00560 and AtCg00570 and AtCg00580 and AtCg00690 and AtCg00700 | -
photosystem II | 2 H2O, water [chloroplast] + 4 H+, proton [chloroplast] + 4 Photon [chloroplast] + 2 Plastoquinone-9 [chloroplast] + 0.00847227 prot_G00024 [chloroplast] + 0.00585607 prot_G00137 [chloroplast] + 0.00852701 prot_G00232 [chloroplast] + 0.0043989 prot_G00284 [chloroplast] + 0.00411388 prot_G00503 [chloroplast] + 0.00354605 prot_G00579 [chloroplast] + 0.00334461 prot_G00816 [chloroplast] + 0.00721216 prot_G01079 [chloroplast] + 0.0106338 prot_G01365 [chloroplast] + 0.0033811 prot_G01568 [chloroplast] + 0.0118793 prot_G01589 [chloroplast] + 0.0170967 prot_G01639 [chloroplast] + 0.0266649 prot_G01696 [chloroplast] + 0.0144323 prot_P56761 [chloroplast] + 0.00342562 prot_P56779 [chloroplast] + 0.00150243 prot_P56781 [chloroplast] + 0.0025454 prot_P56782 [chloroplast] + 0.00239724 prot_P56790 [chloroplast] + 0.00163125 prot_P60129 [chloroplast] + 0.00139477 prot_P61839 [chloroplast] + 0.00161446 prot_P62095 [chloroplast] + 0.00152104 prot_P62100 [chloroplast] + 0.00138054 prot_P62109 [chloroplast] + 0.00172321 prot_P62113 [chloroplast] => O2, oxygen [chloroplast] + 4 H+, proton [thylakoidLumen] + 2 Plastoquinol-9 [chloroplast] | several | 1.10.3.9 | ATTanz_1_CG10300 and ATTanz_1_CG10590 and ATTanz_1_CG10930 and ATTanz_1_CG10940 and ATTanz_1_1G15490 and ATTanz_1_1G42390 and ATTanz_1_1G59910 and ATTanz_1_1G70640 and ATTanz_1_2G14190 and ATTanz_1_2G29960 and ATTanz_1_3G30260 and ATTanz_1_4G28350 and ATTanz_1_5G66040 and AtCg00070 and AtCg00080 and AtCg00220 and AtCg00270 and AtCg00300 and AtCg00550 and AtCg00560 and AtCg00570 and AtCg00580 and AtCg00690 and AtCg00700 | -
photosystem II | 2 H2O, water [chloroplast] + 4 H+, proton [chloroplast] + 4 Photon [chloroplast] + 2 Plastoquinone-9 [chloroplast] + 0.00847227 prot_G00024 [chloroplast] + 0.00585607 prot_G00137 [chloroplast] + 0.00852701 prot_G00232 [chloroplast] + 0.0043989 prot_G00284 [chloroplast] + 0.00411388 prot_G00503 [chloroplast] + 0.00354605 prot_G00579 [chloroplast] + 0.00334461 prot_G00816 [chloroplast] + 0.00721216 prot_G01079 [chloroplast] + 0.0106338 prot_G01365 [chloroplast] + 0.0170967 prot_G01601 [chloroplast] + 0.0266649 prot_G01619 [chloroplast] + 0.0033811 prot_G01636 [chloroplast] + 0.0118793 prot_G01706 [chloroplast] + 0.0144323 prot_P56761 [chloroplast] + 0.00342562 prot_P56779 [chloroplast] + 0.00150243 prot_P56781 [chloroplast] + 0.0025454 prot_P56782 [chloroplast] + 0.00239724 prot_P56790 [chloroplast] + 0.00163125 prot_P60129 [chloroplast] + 0.00139477 prot_P61839 [chloroplast] + 0.00161446 prot_P62095 [chloroplast] + 0.00152104 prot_P62100 [chloroplast] + 0.00138054 prot_P62109 [chloroplast] + 0.00172321 prot_P62113 [chloroplast] => O2, oxygen [chloroplast] + 4 H+, proton [thylakoidLumen] + 2 Plastoquinol-9 [chloroplast] | several | 1.10.3.9 | ATTanz_1_CG10190 and ATTanz_1_CG10500 and ATTanz_1_CG11030 and ATTanz_1_CG11040 and ATTanz_1_1G15490 and ATTanz_1_1G42390 and ATTanz_1_1G59910 and ATTanz_1_1G70640 and ATTanz_1_2G14190 and ATTanz_1_2G29960 and ATTanz_1_3G30260 and ATTanz_1_4G28350 and ATTanz_1_5G66040 and AtCg00070 and AtCg00080 and AtCg00220 and AtCg00270 and AtCg00300 and AtCg00550 and AtCg00560 and AtCg00570 and AtCg00580 and AtCg00690 and AtCg00700 | -
photosystem II | 2 H2O, water [chloroplast] + 4 H+, proton [chloroplast] + 4 Photon [chloroplast] + 2 Plastoquinone-9 [chloroplast] + 0.00847227 prot_G00024 [chloroplast] + 0.00585607 prot_G00137 [chloroplast] + 0.00852701 prot_G00232 [chloroplast] + 0.0043989 prot_G00284 [chloroplast] + 0.00411388 prot_G00503 [chloroplast] + 0.00354605 prot_G00579 [chloroplast] + 0.00334461 prot_G00816 [chloroplast] + 0.00721216 prot_G01079 [chloroplast] + 0.0106338 prot_G01365 [chloroplast] + 0.0033811 prot_G01636 [chloroplast] + 0.0170967 prot_G01673 [chloroplast] + 0.0118793 prot_G01726 [chloroplast] + 0.014829 prot_G01779 [chloroplast] + 0.0144323 prot_P56761 [chloroplast] + 0.00342562 prot_P56779 [chloroplast] + 0.00150243 prot_P56781 [chloroplast] + 0.0025454 prot_P56782 [chloroplast] + 0.00239724 prot_P56790 [chloroplast] + 0.00163125 prot_P60129 [chloroplast] + 0.00139477 prot_P61839 [chloroplast] + 0.00161446 prot_P62095 [chloroplast] + 0.00152104 prot_P62100 [chloroplast] + 0.00138054 prot_P62109 [chloroplast] + 0.00172321 prot_P62113 [chloroplast] => O2, oxygen [chloroplast] + 4 H+, proton [thylakoidLumen] + 2 Plastoquinol-9 [chloroplast] | several | 1.10.3.9 | ATTanz_1_CG10040 and ATTanz_1_CG10430 and ATTanz_1_CG11040 and ATTanz_1_CG11250 and ATTanz_1_1G15490 and ATTanz_1_1G42390 and ATTanz_1_1G59910 and ATTanz_1_1G70640 and ATTanz_1_2G14190 and ATTanz_1_2G29960 and ATTanz_1_3G30260 and ATTanz_1_4G28350 and ATTanz_1_5G66040 and AtCg00070 and AtCg00080 and AtCg00220 and AtCg00270 and AtCg00300 and AtCg00550 and AtCg00560 and AtCg00570 and AtCg00580 and AtCg00690 and AtCg00700 | -
photosystem II | 2 H2O, water [chloroplast] + 4 H+, proton [chloroplast] + 4 Photon [chloroplast] + 2 Plastoquinone-9 [chloroplast] + 0.00847227 prot_G00024 [chloroplast] + 0.00585607 prot_G00137 [chloroplast] + 0.00852701 prot_G00232 [chloroplast] + 0.0043989 prot_G00284 [chloroplast] + 0.00411388 prot_G00503 [chloroplast] + 0.00354605 prot_G00579 [chloroplast] + 0.00334461 prot_G00816 [chloroplast] + 0.00721216 prot_G01079 [chloroplast] + 0.0106338 prot_G01365 [chloroplast] + 0.0170967 prot_G01601 [chloroplast] + 0.0033811 prot_G01664 [chloroplast] + 0.0118793 prot_G01726 [chloroplast] + 0.014829 prot_G01779 [chloroplast] + 0.0144323 prot_P56761 [chloroplast] + 0.00342562 prot_P56779 [chloroplast] + 0.00150243 prot_P56781 [chloroplast] + 0.0025454 prot_P56782 [chloroplast] + 0.00239724 prot_P56790 [chloroplast] + 0.00163125 prot_P60129 [chloroplast] + 0.00139477 prot_P61839 [chloroplast] + 0.00161446 prot_P62095 [chloroplast] + 0.00152104 prot_P62100 [chloroplast] + 0.00138054 prot_P62109 [chloroplast] + 0.00172321 prot_P62113 [chloroplast] => O2, oxygen [chloroplast] + 4 H+, proton [thylakoidLumen] + 2 Plastoquinol-9 [chloroplast] | several | 1.10.3.9 | ATTanz_1_CG10040 and ATTanz_1_CG10430 and ATTanz_1_CG11030 and ATTanz_1_CG11260 and ATTanz_1_1G15490 and ATTanz_1_1G42390 and ATTanz_1_1G59910 and ATTanz_1_1G70640 and ATTanz_1_2G14190 and ATTanz_1_2G29960 and ATTanz_1_3G30260 and ATTanz_1_4G28350 and ATTanz_1_5G66040 and AtCg00070 and AtCg00080 and AtCg00220 and AtCg00270 and AtCg00300 and AtCg00550 and AtCg00560 and AtCg00570 and AtCg00580 and AtCg00690 and AtCg00700 | -
photosystem II | 2 H2O, water [chloroplast] + 4 H+, proton [chloroplast] + 4 Photon [chloroplast] + 2 Plastoquinone-9 [chloroplast] + 0.00847227 prot_G00024 [chloroplast] + 0.00585607 prot_G00137 [chloroplast] + 0.00852701 prot_G00232 [chloroplast] + 0.0043989 prot_G00284 [chloroplast] + 0.00411388 prot_G00503 [chloroplast] + 0.00354605 prot_G00579 [chloroplast] + 0.00334461 prot_G00816 [chloroplast] + 0.00721216 prot_G01079 [chloroplast] + 0.0106338 prot_G01365 [chloroplast] + 0.0033811 prot_G01568 [chloroplast] + 0.0118793 prot_G01726 [chloroplast] + 0.0167511 prot_G01767 [chloroplast] + 0.014829 prot_G01779 [chloroplast] + 0.0144323 prot_P56761 [chloroplast] + 0.00342562 prot_P56779 [chloroplast] + 0.00150243 prot_P56781 [chloroplast] + 0.0025454 prot_P56782 [chloroplast] + 0.00239724 prot_P56790 [chloroplast] + 0.00163125 prot_P60129 [chloroplast] + 0.00139477 prot_P61839 [chloroplast] + 0.00161446 prot_P62095 [chloroplast] + 0.00152104 prot_P62100 [chloroplast] + 0.00138054 prot_P62109 [chloroplast] + 0.00172321 prot_P62113 [chloroplast] => O2, oxygen [chloroplast] + 4 H+, proton [thylakoidLumen] + 2 Plastoquinol-9 [chloroplast] | several | 1.10.3.9 | ATTanz_1_CG10040 and ATTanz_1_CG10430 and ATTanz_1_CG10940 and ATTanz_1_CG11350 and ATTanz_1_1G15490 and ATTanz_1_1G42390 and ATTanz_1_1G59910 and ATTanz_1_1G70640 and ATTanz_1_2G14190 and ATTanz_1_2G29960 and ATTanz_1_3G30260 and ATTanz_1_4G28350 and ATTanz_1_5G66040 and AtCg00070 and AtCg00080 and AtCg00220 and AtCg00270 and AtCg00300 and AtCg00550 and AtCg00560 and AtCg00570 and AtCg00580 and AtCg00690 and AtCg00700 | -
photosystem II | 2 H2O, water [chloroplast] + 4 H+, proton [chloroplast] + 4 Photon [chloroplast] + 2 Plastoquinone-9 [chloroplast] + 0.00847227 prot_G00024 [chloroplast] + 0.00585607 prot_G00137 [chloroplast] + 0.00852701 prot_G00232 [chloroplast] + 0.0043989 prot_G00284 [chloroplast] + 0.00411388 prot_G00503 [chloroplast] + 0.00354605 prot_G00579 [chloroplast] + 0.00334461 prot_G00816 [chloroplast] + 0.00721216 prot_G01079 [chloroplast] + 0.0106338 prot_G01365 [chloroplast] + 0.0170967 prot_G01639 [chloroplast] + 0.0118793 prot_G01726 [chloroplast] + 0.0033811 prot_G01765 [chloroplast] + 0.014829 prot_G01779 [chloroplast] + 0.0144323 prot_P56761 [chloroplast] + 0.00342562 prot_P56779 [chloroplast] + 0.00150243 prot_P56781 [chloroplast] + 0.0025454 prot_P56782 [chloroplast] + 0.00239724 prot_P56790 [chloroplast] + 0.00163125 prot_P60129 [chloroplast] + 0.00139477 prot_P61839 [chloroplast] + 0.00161446 prot_P62095 [chloroplast] + 0.00152104 prot_P62100 [chloroplast] + 0.00138054 prot_P62109 [chloroplast] + 0.00172321 prot_P62113 [chloroplast] => O2, oxygen [chloroplast] + 4 H+, proton [thylakoidLumen] + 2 Plastoquinol-9 [chloroplast] | several | 1.10.3.9 | ATTanz_1_CG10040 and ATTanz_1_CG10430 and ATTanz_1_CG10930 and ATTanz_1_CG11360 and ATTanz_1_1G15490 and ATTanz_1_1G42390 and ATTanz_1_1G59910 and ATTanz_1_1G70640 and ATTanz_1_2G14190 and ATTanz_1_2G29960 and ATTanz_1_3G30260 and ATTanz_1_4G28350 and ATTanz_1_5G66040 and AtCg00070 and AtCg00080 and AtCg00220 and AtCg00270 and AtCg00300 and AtCg00550 and AtCg00560 and AtCg00570 and AtCg00580 and AtCg00690 and AtCg00700 | -
photosystem II | 2 H2O, water [chloroplast] + 4 H+, proton [chloroplast] + 4 Photon [chloroplast] + 2 Plastoquinone-9 [chloroplast] + 0.00847227 prot_G00024 [chloroplast] + 0.00585607 prot_G00137 [chloroplast] + 0.00852701 prot_G00232 [chloroplast] + 0.0043989 prot_G00284 [chloroplast] + 0.00411388 prot_G00503 [chloroplast] + 0.00354605 prot_G00579 [chloroplast] + 0.00334461 prot_G00816 [chloroplast] + 0.00721216 prot_G01079 [chloroplast] + 0.0106338 prot_G01365 [chloroplast] + 0.0162694 prot_G01576 [chloroplast] + 0.0106965 prot_G01588 [chloroplast] + 0.0266649 prot_G01619 [chloroplast] + 0.0033811 prot_G01740 [chloroplast] + 0.0144323 prot_P56761 [chloroplast] + 0.00342562 prot_P56779 [chloroplast] + 0.00150243 prot_P56781 [chloroplast] + 0.0025454 prot_P56782 [chloroplast] + 0.00239724 prot_P56790 [chloroplast] + 0.00163125 prot_P60129 [chloroplast] + 0.00139477 prot_P61839 [chloroplast] + 0.00161446 prot_P62095 [chloroplast] + 0.00152104 prot_P62100 [chloroplast] + 0.00138054 prot_P62109 [chloroplast] + 0.00172321 prot_P62113 [chloroplast] => O2, oxygen [chloroplast] + 4 H+, proton [thylakoidLumen] + 2 Plastoquinol-9 [chloroplast] | several | 1.10.3.9 | ATTanz_1_CG10360 and ATTanz_1_CG10500 and ATTanz_1_CG10730 and ATTanz_1_CG11160 and ATTanz_1_1G15490 and ATTanz_1_1G42390 and ATTanz_1_1G59910 and ATTanz_1_1G70640 and ATTanz_1_2G14190 and ATTanz_1_2G29960 and ATTanz_1_3G30260 and ATTanz_1_4G28350 and ATTanz_1_5G66040 and AtCg00070 and AtCg00080 and AtCg00220 and AtCg00270 and AtCg00300 and AtCg00550 and AtCg00560 and AtCg00570 and AtCg00580 and AtCg00690 and AtCg00700 | -
photosystem II | 2 H2O, water [chloroplast] + 4 H+, proton [chloroplast] + 4 Photon [chloroplast] + 2 Plastoquinone-9 [chloroplast] + 0.00847227 prot_G00024 [chloroplast] + 0.00585607 prot_G00137 [chloroplast] + 0.00852701 prot_G00232 [chloroplast] + 0.0043989 prot_G00284 [chloroplast] + 0.00411388 prot_G00503 [chloroplast] + 0.00354605 prot_G00579 [chloroplast] + 0.00334461 prot_G00816 [chloroplast] + 0.00721216 prot_G01079 [chloroplast] + 0.0106338 prot_G01365 [chloroplast] + 0.0033811 prot_G01568 [chloroplast] + 0.0170967 prot_G01601 [chloroplast] + 0.0266649 prot_G01696 [chloroplast] + 0.0118793 prot_G01706 [chloroplast] + 0.0144323 prot_P56761 [chloroplast] + 0.00342562 prot_P56779 [chloroplast] + 0.00150243 prot_P56781 [chloroplast] + 0.0025454 prot_P56782 [chloroplast] + 0.00239724 prot_P56790 [chloroplast] + 0.00163125 prot_P60129 [chloroplast] + 0.00139477 prot_P61839 [chloroplast] + 0.00161446 prot_P62095 [chloroplast] + 0.00152104 prot_P62100 [chloroplast] + 0.00138054 prot_P62109 [chloroplast] + 0.00172321 prot_P62113 [chloroplast] => O2, oxygen [chloroplast] + 4 H+, proton [thylakoidLumen] + 2 Plastoquinol-9 [chloroplast] | several | 1.10.3.9 | ATTanz_1_CG10190 and ATTanz_1_CG10590 and ATTanz_1_CG10940 and ATTanz_1_CG11030 and ATTanz_1_1G15490 and ATTanz_1_1G42390 and ATTanz_1_1G59910 and ATTanz_1_1G70640 and ATTanz_1_2G14190 and ATTanz_1_2G29960 and ATTanz_1_3G30260 and ATTanz_1_4G28350 and ATTanz_1_5G66040 and AtCg00070 and AtCg00080 and AtCg00220 and AtCg00270 and AtCg00300 and AtCg00550 and AtCg00560 and AtCg00570 and AtCg00580 and AtCg00690 and AtCg00700 | -
photosystem II | 2 H2O, water [chloroplast] + 4 H+, proton [chloroplast] + 4 Photon [chloroplast] + 2 Plastoquinone-9 [chloroplast] + 0.00847227 prot_G00024 [chloroplast] + 0.00585607 prot_G00137 [chloroplast] + 0.00852701 prot_G00232 [chloroplast] + 0.0043989 prot_G00284 [chloroplast] + 0.00411388 prot_G00503 [chloroplast] + 0.00354605 prot_G00579 [chloroplast] + 0.00334461 prot_G00816 [chloroplast] + 0.00721216 prot_G01079 [chloroplast] + 0.0106338 prot_G01365 [chloroplast] + 0.0033811 prot_G01636 [chloroplast] + 0.0170967 prot_G01639 [chloroplast] + 0.0266649 prot_G01696 [chloroplast] + 0.0118793 prot_G01706 [chloroplast] + 0.0144323 prot_P56761 [chloroplast] + 0.00342562 prot_P56779 [chloroplast] + 0.00150243 prot_P56781 [chloroplast] + 0.0025454 prot_P56782 [chloroplast] + 0.00239724 prot_P56790 [chloroplast] + 0.00163125 prot_P60129 [chloroplast] + 0.00139477 prot_P61839 [chloroplast] + 0.00161446 prot_P62095 [chloroplast] + 0.00152104 prot_P62100 [chloroplast] + 0.00138054 prot_P62109 [chloroplast] + 0.00172321 prot_P62113 [chloroplast] => O2, oxygen [chloroplast] + 4 H+, proton [thylakoidLumen] + 2 Plastoquinol-9 [chloroplast] | several | 1.10.3.9 | ATTanz_1_CG10190 and ATTanz_1_CG10590 and ATTanz_1_CG10930 and ATTanz_1_CG11040 and ATTanz_1_1G15490 and ATTanz_1_1G42390 and ATTanz_1_1G59910 and ATTanz_1_1G70640 and ATTanz_1_2G14190 and ATTanz_1_2G29960 and ATTanz_1_3G30260 and ATTanz_1_4G28350 and ATTanz_1_5G66040 and AtCg00070 and AtCg00080 and AtCg00220 and AtCg00270 and AtCg00300 and AtCg00550 and AtCg00560 and AtCg00570 and AtCg00580 and AtCg00690 and AtCg00700 | -
photosystem II | 2 H2O, water [chloroplast] + 4 H+, proton [chloroplast] + 4 Photon [chloroplast] + 2 Plastoquinone-9 [chloroplast] + 0.00847227 prot_G00024 [chloroplast] + 0.00585607 prot_G00137 [chloroplast] + 0.00852701 prot_G00232 [chloroplast] + 0.0043989 prot_G00284 [chloroplast] + 0.00411388 prot_G00503 [chloroplast] + 0.00354605 prot_G00579 [chloroplast] + 0.00334461 prot_G00816 [chloroplast] + 0.00721216 prot_G01079 [chloroplast] + 0.0106338 prot_G01365 [chloroplast] + 0.0033811 prot_G01568 [chloroplast] + 0.0266649 prot_G01619 [chloroplast] + 0.0170967 prot_G01731 [chloroplast] + 0.0118793 prot_G01761 [chloroplast] + 0.0144323 prot_P56761 [chloroplast] + 0.00342562 prot_P56779 [chloroplast] + 0.00150243 prot_P56781 [chloroplast] + 0.0025454 prot_P56782 [chloroplast] + 0.00239724 prot_P56790 [chloroplast] + 0.00163125 prot_P60129 [chloroplast] + 0.00139477 prot_P61839 [chloroplast] + 0.00161446 prot_P62095 [chloroplast] + 0.00152104 prot_P62100 [chloroplast] + 0.00138054 prot_P62109 [chloroplast] + 0.00172321 prot_P62113 [chloroplast] => O2, oxygen [chloroplast] + 4 H+, proton [thylakoidLumen] + 2 Plastoquinol-9 [chloroplast] | several | 1.10.3.9 | ATTanz_1_CG10500 and ATTanz_1_CG10940 and ATTanz_1_CG11450 and ATTanz_1_CG12230 and ATTanz_1_1G15490 and ATTanz_1_1G42390 and ATTanz_1_1G59910 and ATTanz_1_1G70640 and ATTanz_1_2G14190 and ATTanz_1_2G29960 and ATTanz_1_3G30260 and ATTanz_1_4G28350 and ATTanz_1_5G66040 and AtCg00070 and AtCg00080 and AtCg00220 and AtCg00270 and AtCg00300 and AtCg00550 and AtCg00560 and AtCg00570 and AtCg00580 and AtCg00690 and AtCg00700 | -
photosystem II | 2 H2O, water [chloroplast] + 4 H+, proton [chloroplast] + 4 Photon [chloroplast] + 2 Plastoquinone-9 [chloroplast] + 0.00847227 prot_G00024 [chloroplast] + 0.00585607 prot_G00137 [chloroplast] + 0.00852701 prot_G00232 [chloroplast] + 0.0043989 prot_G00284 [chloroplast] + 0.00411388 prot_G00503 [chloroplast] + 0.00354605 prot_G00579 [chloroplast] + 0.00334461 prot_G00816 [chloroplast] + 0.00721216 prot_G01079 [chloroplast] + 0.0106338 prot_G01365 [chloroplast] + 0.0033811 prot_G01568 [chloroplast] + 0.0118793 prot_G01575 [chloroplast] + 0.0266649 prot_G01698 [chloroplast] + 0.0170967 prot_G01717 [chloroplast] + 0.0144323 prot_P56761 [chloroplast] + 0.00342562 prot_P56779 [chloroplast] + 0.00150243 prot_P56781 [chloroplast] + 0.0025454 prot_P56782 [chloroplast] + 0.00239724 prot_P56790 [chloroplast] + 0.00163125 prot_P60129 [chloroplast] + 0.00139477 prot_P61839 [chloroplast] + 0.00161446 prot_P62095 [chloroplast] + 0.00152104 prot_P62100 [chloroplast] + 0.00138054 prot_P62109 [chloroplast] + 0.00172321 prot_P62113 [chloroplast] => O2, oxygen [chloroplast] + 4 H+, proton [thylakoidLumen] + 2 Plastoquinol-9 [chloroplast] | several | 1.10.3.9 | ATTanz_1_CG10110 and ATTanz_1_CG10540 and ATTanz_1_CG10940 and ATTanz_1_CG11150 and ATTanz_1_1G15490 and ATTanz_1_1G42390 and ATTanz_1_1G59910 and ATTanz_1_1G70640 and ATTanz_1_2G14190 and ATTanz_1_2G29960 and ATTanz_1_3G30260 and ATTanz_1_4G28350 and ATTanz_1_5G66040 and AtCg00070 and AtCg00080 and AtCg00220 and AtCg00270 and AtCg00300 and AtCg00550 and AtCg00560 and AtCg00570 and AtCg00580 and AtCg00690 and AtCg00700 | -
photosystem II | 2 H2O, water [chloroplast] + 4 H+, proton [chloroplast] + 4 Photon [chloroplast] + 2 Plastoquinone-9 [chloroplast] + 0.00847227 prot_G00024 [chloroplast] + 0.00585607 prot_G00137 [chloroplast] + 0.00852701 prot_G00232 [chloroplast] + 0.0043989 prot_G00284 [chloroplast] + 0.00411388 prot_G00503 [chloroplast] + 0.00354605 prot_G00579 [chloroplast] + 0.00334461 prot_G00816 [chloroplast] + 0.00721216 prot_G01079 [chloroplast] + 0.0106338 prot_G01365 [chloroplast] + 0.0118793 prot_G01575 [chloroplast] + 0.0170967 prot_G01639 [chloroplast] + 0.0266649 prot_G01698 [chloroplast] + 0.0033811 prot_G01740 [chloroplast] + 0.0144323 prot_P56761 [chloroplast] + 0.00342562 prot_P56779 [chloroplast] + 0.00150243 prot_P56781 [chloroplast] + 0.0025454 prot_P56782 [chloroplast] + 0.00239724 prot_P56790 [chloroplast] + 0.00163125 prot_P60129 [chloroplast] + 0.00139477 prot_P61839 [chloroplast] + 0.00161446 prot_P62095 [chloroplast] + 0.00152104 prot_P62100 [chloroplast] + 0.00138054 prot_P62109 [chloroplast] + 0.00172321 prot_P62113 [chloroplast] => O2, oxygen [chloroplast] + 4 H+, proton [thylakoidLumen] + 2 Plastoquinol-9 [chloroplast] | several | 1.10.3.9 | ATTanz_1_CG10110 and ATTanz_1_CG10540 and ATTanz_1_CG10930 and ATTanz_1_CG11160 and ATTanz_1_1G15490 and ATTanz_1_1G42390 and ATTanz_1_1G59910 and ATTanz_1_1G70640 and ATTanz_1_2G14190 and ATTanz_1_2G29960 and ATTanz_1_3G30260 and ATTanz_1_4G28350 and ATTanz_1_5G66040 and AtCg00070 and AtCg00080 and AtCg00220 and AtCg00270 and AtCg00300 and AtCg00550 and AtCg00560 and AtCg00570 and AtCg00580 and AtCg00690 and AtCg00700 | -
photosystem II | 2 H2O, water [chloroplast] + 4 H+, proton [chloroplast] + 4 Photon [chloroplast] + 2 Plastoquinone-9 [chloroplast] + 0.00847227 prot_G00024 [chloroplast] + 0.00585607 prot_G00137 [chloroplast] + 0.00852701 prot_G00232 [chloroplast] + 0.0043989 prot_G00284 [chloroplast] + 0.00411388 prot_G00503 [chloroplast] + 0.00354605 prot_G00579 [chloroplast] + 0.00334461 prot_G00816 [chloroplast] + 0.00721216 prot_G01079 [chloroplast] + 0.0106338 prot_G01365 [chloroplast] + 0.0118793 prot_G01575 [chloroplast] + 0.0162694 prot_G01576 [chloroplast] + 0.0266649 prot_G01698 [chloroplast] + 0.0033811 prot_G01765 [chloroplast] + 0.0144323 prot_P56761 [chloroplast] + 0.00342562 prot_P56779 [chloroplast] + 0.00150243 prot_P56781 [chloroplast] + 0.0025454 prot_P56782 [chloroplast] + 0.00239724 prot_P56790 [chloroplast] + 0.00163125 prot_P60129 [chloroplast] + 0.00139477 prot_P61839 [chloroplast] + 0.00161446 prot_P62095 [chloroplast] + 0.00152104 prot_P62100 [chloroplast] + 0.00138054 prot_P62109 [chloroplast] + 0.00172321 prot_P62113 [chloroplast] => O2, oxygen [chloroplast] + 4 H+, proton [thylakoidLumen] + 2 Plastoquinol-9 [chloroplast] | several | 1.10.3.9 | ATTanz_1_CG10110 and ATTanz_1_CG10540 and ATTanz_1_CG10730 and ATTanz_1_CG11360 and ATTanz_1_1G15490 and ATTanz_1_1G42390 and ATTanz_1_1G59910 and ATTanz_1_1G70640 and ATTanz_1_2G14190 and ATTanz_1_2G29960 and ATTanz_1_3G30260 and ATTanz_1_4G28350 and ATTanz_1_5G66040 and AtCg00070 and AtCg00080 and AtCg00220 and AtCg00270 and AtCg00300 and AtCg00550 and AtCg00560 and AtCg00570 and AtCg00580 and AtCg00690 and AtCg00700 | -
photosystem II | 2 H2O, water [chloroplast] + 4 H+, proton [chloroplast] + 4 Photon [chloroplast] + 2 Plastoquinone-9 [chloroplast] + 0.00847227 prot_G00024 [chloroplast] + 0.00585607 prot_G00137 [chloroplast] + 0.00852701 prot_G00232 [chloroplast] + 0.0043989 prot_G00284 [chloroplast] + 0.00411388 prot_G00503 [chloroplast] + 0.00354605 prot_G00579 [chloroplast] + 0.00334461 prot_G00816 [chloroplast] + 0.00721216 prot_G01079 [chloroplast] + 0.0106338 prot_G01365 [chloroplast] + 0.0033811 prot_G01568 [chloroplast] + 0.0106965 prot_G01588 [chloroplast] + 0.0266649 prot_G01619 [chloroplast] + 0.0170967 prot_G01639 [chloroplast] + 0.0144323 prot_P56761 [chloroplast] + 0.00342562 prot_P56779 [chloroplast] + 0.00150243 prot_P56781 [chloroplast] + 0.0025454 prot_P56782 [chloroplast] + 0.00239724 prot_P56790 [chloroplast] + 0.00163125 prot_P60129 [chloroplast] + 0.00139477 prot_P61839 [chloroplast] + 0.00161446 prot_P62095 [chloroplast] + 0.00152104 prot_P62100 [chloroplast] + 0.00138054 prot_P62109 [chloroplast] + 0.00172321 prot_P62113 [chloroplast] => O2, oxygen [chloroplast] + 4 H+, proton [thylakoidLumen] + 2 Plastoquinol-9 [chloroplast] | several | 1.10.3.9 | ATTanz_1_CG10360 and ATTanz_1_CG10500 and ATTanz_1_CG10930 and ATTanz_1_CG10940 and ATTanz_1_1G15490 and ATTanz_1_1G42390 and ATTanz_1_1G59910 and ATTanz_1_1G70640 and ATTanz_1_2G14190 and ATTanz_1_2G29960 and ATTanz_1_3G30260 and ATTanz_1_4G28350 and ATTanz_1_5G66040 and AtCg00070 and AtCg00080 and AtCg00220 and AtCg00270 and AtCg00300 and AtCg00550 and AtCg00560 and AtCg00570 and AtCg00580 and AtCg00690 and AtCg00700 | -
photosystem II | 2 H2O, water [chloroplast] + 4 H+, proton [chloroplast] + 4 Photon [chloroplast] + 2 Plastoquinone-9 [chloroplast] + 0.00847227 prot_G00024 [chloroplast] + 0.00585607 prot_G00137 [chloroplast] + 0.00852701 prot_G00232 [chloroplast] + 0.0043989 prot_G00284 [chloroplast] + 0.00411388 prot_G00503 [chloroplast] + 0.00354605 prot_G00579 [chloroplast] + 0.00334461 prot_G00816 [chloroplast] + 0.00721216 prot_G01079 [chloroplast] + 0.0106338 prot_G01365 [chloroplast] + 0.0162694 prot_G01576 [chloroplast] + 0.0118793 prot_G01589 [chloroplast] + 0.0266649 prot_G01698 [chloroplast] + 0.0033811 prot_G01740 [chloroplast] + 0.0144323 prot_P56761 [chloroplast] + 0.00342562 prot_P56779 [chloroplast] + 0.00150243 prot_P56781 [chloroplast] + 0.0025454 prot_P56782 [chloroplast] + 0.00239724 prot_P56790 [chloroplast] + 0.00163125 prot_P60129 [chloroplast] + 0.00139477 prot_P61839 [chloroplast] + 0.00161446 prot_P62095 [chloroplast] + 0.00152104 prot_P62100 [chloroplast] + 0.00138054 prot_P62109 [chloroplast] + 0.00172321 prot_P62113 [chloroplast] => O2, oxygen [chloroplast] + 4 H+, proton [thylakoidLumen] + 2 Plastoquinol-9 [chloroplast] | several | 1.10.3.9 | ATTanz_1_CG10300 and ATTanz_1_CG10540 and ATTanz_1_CG10730 and ATTanz_1_CG11160 and ATTanz_1_1G15490 and ATTanz_1_1G42390 and ATTanz_1_1G59910 and ATTanz_1_1G70640 and ATTanz_1_2G14190 and ATTanz_1_2G29960 and ATTanz_1_3G30260 and ATTanz_1_4G28350 and ATTanz_1_5G66040 and AtCg00070 and AtCg00080 and AtCg00220 and AtCg00270 and AtCg00300 and AtCg00550 and AtCg00560 and AtCg00570 and AtCg00580 and AtCg00690 and AtCg00700 | -
photosystem II | 2 H2O, water [chloroplast] + 4 H+, proton [chloroplast] + 4 Photon [chloroplast] + 2 Plastoquinone-9 [chloroplast] + 0.00847227 prot_G00024 [chloroplast] + 0.00585607 prot_G00137 [chloroplast] + 0.00852701 prot_G00232 [chloroplast] + 0.0043989 prot_G00284 [chloroplast] + 0.00411388 prot_G00503 [chloroplast] + 0.00354605 prot_G00579 [chloroplast] + 0.00334461 prot_G00816 [chloroplast] + 0.00721216 prot_G01079 [chloroplast] + 0.0106338 prot_G01365 [chloroplast] + 0.0118793 prot_G01575 [chloroplast] + 0.0033811 prot_G01636 [chloroplast] + 0.0170967 prot_G01717 [chloroplast] + 0.014829 prot_G01779 [chloroplast] + 0.0144323 prot_P56761 [chloroplast] + 0.00342562 prot_P56779 [chloroplast] + 0.00150243 prot_P56781 [chloroplast] + 0.0025454 prot_P56782 [chloroplast] + 0.00239724 prot_P56790 [chloroplast] + 0.00163125 prot_P60129 [chloroplast] + 0.00139477 prot_P61839 [chloroplast] + 0.00161446 prot_P62095 [chloroplast] + 0.00152104 prot_P62100 [chloroplast] + 0.00138054 prot_P62109 [chloroplast] + 0.00172321 prot_P62113 [chloroplast] => O2, oxygen [chloroplast] + 4 H+, proton [thylakoidLumen] + 2 Plastoquinol-9 [chloroplast] | several | 1.10.3.9 | ATTanz_1_CG10110 and ATTanz_1_CG10430 and ATTanz_1_CG11040 and ATTanz_1_CG11150 and ATTanz_1_1G15490 and ATTanz_1_1G42390 and ATTanz_1_1G59910 and ATTanz_1_1G70640 and ATTanz_1_2G14190 and ATTanz_1_2G29960 and ATTanz_1_3G30260 and ATTanz_1_4G28350 and ATTanz_1_5G66040 and AtCg00070 and AtCg00080 and AtCg00220 and AtCg00270 and AtCg00300 and AtCg00550 and AtCg00560 and AtCg00570 and AtCg00580 and AtCg00690 and AtCg00700 | -
photosystem II | 2 H2O, water [chloroplast] + 4 H+, proton [chloroplast] + 4 Photon [chloroplast] + 2 Plastoquinone-9 [chloroplast] + 0.00847227 prot_G00024 [chloroplast] + 0.00585607 prot_G00137 [chloroplast] + 0.00852701 prot_G00232 [chloroplast] + 0.0043989 prot_G00284 [chloroplast] + 0.00411388 prot_G00503 [chloroplast] + 0.00354605 prot_G00579 [chloroplast] + 0.00334461 prot_G00816 [chloroplast] + 0.00721216 prot_G01079 [chloroplast] + 0.0106338 prot_G01365 [chloroplast] + 0.0118793 prot_G01575 [chloroplast] + 0.0170967 prot_G01601 [chloroplast] + 0.0033811 prot_G01740 [chloroplast] + 0.014829 prot_G01779 [chloroplast] + 0.0144323 prot_P56761 [chloroplast] + 0.00342562 prot_P56779 [chloroplast] + 0.00150243 prot_P56781 [chloroplast] + 0.0025454 prot_P56782 [chloroplast] + 0.00239724 prot_P56790 [chloroplast] + 0.00163125 prot_P60129 [chloroplast] + 0.00139477 prot_P61839 [chloroplast] + 0.00161446 prot_P62095 [chloroplast] + 0.00152104 prot_P62100 [chloroplast] + 0.00138054 prot_P62109 [chloroplast] + 0.00172321 prot_P62113 [chloroplast] => O2, oxygen [chloroplast] + 4 H+, proton [thylakoidLumen] + 2 Plastoquinol-9 [chloroplast] | several | 1.10.3.9 | ATTanz_1_CG10110 and ATTanz_1_CG10430 and ATTanz_1_CG11030 and ATTanz_1_CG11160 and ATTanz_1_1G15490 and ATTanz_1_1G42390 and ATTanz_1_1G59910 and ATTanz_1_1G70640 and ATTanz_1_2G14190 and ATTanz_1_2G29960 and ATTanz_1_3G30260 and ATTanz_1_4G28350 and ATTanz_1_5G66040 and AtCg00070 and AtCg00080 and AtCg00220 and AtCg00270 and AtCg00300 and AtCg00550 and AtCg00560 and AtCg00570 and AtCg00580 and AtCg00690 and AtCg00700 | -
photosystem II | 2 H2O, water [chloroplast] + 4 H+, proton [chloroplast] + 4 Photon [chloroplast] + 2 Plastoquinone-9 [chloroplast] + 0.00847227 prot_G00024 [chloroplast] + 0.00585607 prot_G00137 [chloroplast] + 0.00852701 prot_G00232 [chloroplast] + 0.0043989 prot_G00284 [chloroplast] + 0.00411388 prot_G00503 [chloroplast] + 0.00354605 prot_G00579 [chloroplast] + 0.00334461 prot_G00816 [chloroplast] + 0.00721216 prot_G01079 [chloroplast] + 0.0106338 prot_G01365 [chloroplast] + 0.0033811 prot_G01568 [chloroplast] + 0.0118793 prot_G01575 [chloroplast] + 0.0170967 prot_G01673 [chloroplast] + 0.014829 prot_G01779 [chloroplast] + 0.0144323 prot_P56761 [chloroplast] + 0.00342562 prot_P56779 [chloroplast] + 0.00150243 prot_P56781 [chloroplast] + 0.0025454 prot_P56782 [chloroplast] + 0.00239724 prot_P56790 [chloroplast] + 0.00163125 prot_P60129 [chloroplast] + 0.00139477 prot_P61839 [chloroplast] + 0.00161446 prot_P62095 [chloroplast] + 0.00152104 prot_P62100 [chloroplast] + 0.00138054 prot_P62109 [chloroplast] + 0.00172321 prot_P62113 [chloroplast] => O2, oxygen [chloroplast] + 4 H+, proton [thylakoidLumen] + 2 Plastoquinol-9 [chloroplast] | several | 1.10.3.9 | ATTanz_1_CG10110 and ATTanz_1_CG10430 and ATTanz_1_CG10940 and ATTanz_1_CG11250 and ATTanz_1_1G15490 and ATTanz_1_1G42390 and ATTanz_1_1G59910 and ATTanz_1_1G70640 and ATTanz_1_2G14190 and ATTanz_1_2G29960 and ATTanz_1_3G30260 and ATTanz_1_4G28350 and ATTanz_1_5G66040 and AtCg00070 and AtCg00080 and AtCg00220 and AtCg00270 and AtCg00300 and AtCg00550 and AtCg00560 and AtCg00570 and AtCg00580 and AtCg00690 and AtCg00700 | -
photosystem II | 2 H2O, water [chloroplast] + 4 H+, proton [chloroplast] + 4 Photon [chloroplast] + 2 Plastoquinone-9 [chloroplast] + 0.00847227 prot_G00024 [chloroplast] + 0.00585607 prot_G00137 [chloroplast] + 0.00852701 prot_G00232 [chloroplast] + 0.0043989 prot_G00284 [chloroplast] + 0.00411388 prot_G00503 [chloroplast] + 0.00354605 prot_G00579 [chloroplast] + 0.00334461 prot_G00816 [chloroplast] + 0.00721216 prot_G01079 [chloroplast] + 0.0106338 prot_G01365 [chloroplast] + 0.0118793 prot_G01575 [chloroplast] + 0.0170967 prot_G01639 [chloroplast] + 0.0033811 prot_G01664 [chloroplast] + 0.014829 prot_G01779 [chloroplast] + 0.0144323 prot_P56761 [chloroplast] + 0.00342562 prot_P56779 [chloroplast] + 0.00150243 prot_P56781 [chloroplast] + 0.0025454 prot_P56782 [chloroplast] + 0.00239724 prot_P56790 [chloroplast] + 0.00163125 prot_P60129 [chloroplast] + 0.00139477 prot_P61839 [chloroplast] + 0.00161446 prot_P62095 [chloroplast] + 0.00152104 prot_P62100 [chloroplast] + 0.00138054 prot_P62109 [chloroplast] + 0.00172321 prot_P62113 [chloroplast] => O2, oxygen [chloroplast] + 4 H+, proton [thylakoidLumen] + 2 Plastoquinol-9 [chloroplast] | several | 1.10.3.9 | ATTanz_1_CG10110 and ATTanz_1_CG10430 and ATTanz_1_CG10930 and ATTanz_1_CG11260 and ATTanz_1_1G15490 and ATTanz_1_1G42390 and ATTanz_1_1G59910 and ATTanz_1_1G70640 and ATTanz_1_2G14190 and ATTanz_1_2G29960 and ATTanz_1_3G30260 and ATTanz_1_4G28350 and ATTanz_1_5G66040 and AtCg00070 and AtCg00080 and AtCg00220 and AtCg00270 and AtCg00300 and AtCg00550 and AtCg00560 and AtCg00570 and AtCg00580 and AtCg00690 and AtCg00700 | -
photosystem II | 2 H2O, water [chloroplast] + 4 H+, proton [chloroplast] + 4 Photon [chloroplast] + 2 Plastoquinone-9 [chloroplast] + 0.00847227 prot_G00024 [chloroplast] + 0.00585607 prot_G00137 [chloroplast] + 0.00852701 prot_G00232 [chloroplast] + 0.0043989 prot_G00284 [chloroplast] + 0.00411388 prot_G00503 [chloroplast] + 0.00354605 prot_G00579 [chloroplast] + 0.00334461 prot_G00816 [chloroplast] + 0.00721216 prot_G01079 [chloroplast] + 0.0106338 prot_G01365 [chloroplast] + 0.0118793 prot_G01575 [chloroplast] + 0.0162694 prot_G01576 [chloroplast] + 0.0033811 prot_G01722 [chloroplast] + 0.014829 prot_G01779 [chloroplast] + 0.0144323 prot_P56761 [chloroplast] + 0.00342562 prot_P56779 [chloroplast] + 0.00150243 prot_P56781 [chloroplast] + 0.0025454 prot_P56782 [chloroplast] + 0.00239724 prot_P56790 [chloroplast] + 0.00163125 prot_P60129 [chloroplast] + 0.00139477 prot_P61839 [chloroplast] + 0.00161446 prot_P62095 [chloroplast] + 0.00152104 prot_P62100 [chloroplast] + 0.00138054 prot_P62109 [chloroplast] + 0.00172321 prot_P62113 [chloroplast] => O2, oxygen [chloroplast] + 4 H+, proton [thylakoidLumen] + 2 Plastoquinol-9 [chloroplast] | several | 1.10.3.9 | ATTanz_1_CG10110 and ATTanz_1_CG10430 and ATTanz_1_CG10730 and ATTanz_1_CG11460 and ATTanz_1_1G15490 and ATTanz_1_1G42390 and ATTanz_1_1G59910 and ATTanz_1_1G70640 and ATTanz_1_2G14190 and ATTanz_1_2G29960 and ATTanz_1_3G30260 and ATTanz_1_4G28350 and ATTanz_1_5G66040 and AtCg00070 and AtCg00080 and AtCg00220 and AtCg00270 and AtCg00300 and AtCg00550 and AtCg00560 and AtCg00570 and AtCg00580 and AtCg00690 and AtCg00700 | -

Subsystem: Lightreactions